Mada106 (Talon-Jost/SynCom): Calvin-Benson-Bassham cycle
Organism: an organism or community that the file does not name
24 reactions and 8 genes.

- H2O + D-fructose-1,6-bisphosphate -> Phosphate + D-fructose-6-phosphate in the cytosol. D-Fructose-1,6-bisphosphate 1-phosphohydrolase (EC 3.1.3.11), encoded by gnl_DSMZ_unitig_0_quiver_consensus_592759_591797.
- D-fructose-6-phosphate + Glyceraldehyde3-phosphate <-> D-Xylulose5-phosphate + D-Erythrose4-phosphate in the cytosol. D-Fructose 6-phosphate:D-glyceraldehyde-3-phosphate glycolaldehyde transferase (EC 2.2.1.1), encoded by gnl_DSMZ_unitig_0_quiver_consensus_1672757_1674766.
- D-Ribulose5-phosphate <-> D-Xylulose5-phosphate in the cytosol. D-Ribulose-5-phosphate 3-epimerase (EC 5.1.3.1), encoded by gnl_DSMZ_unitig_0_quiver_consensus_1765137_1764565.
- Glyceraldehyde3-phosphate + Sedoheptulose7-phosphate <-> ribose-5-phosphate + D-Xylulose5-phosphate in the cytosol. Sedoheptulose-7-phosphate:D-glyceraldehyde-3-phosphate glycolaldehyde transferase (EC 2.2.1.1), encoded by gnl_DSMZ_unitig_0_quiver_consensus_1672757_1674766.
- ribose-5-phosphate <-> D-Ribulose5-phosphate in the cytosol. D-ribose-5-phosphate aldose-ketose-isomerase (EC 5.3.1.6), no gene assigned.
- alpha-D-Ribose 5-phosphate <-> D-Ribulose5-phosphate in the cytosol. D-ribose-5-phosphate aldose-ketose-isomerase (EC 5.3.1.6), no gene assigned.
- ribose-5-phosphate + Aminofructose 6-phosphate <-> Sedoheptulose7-phosphate + Iminoerythrose 4-phosphate in the cytosol. sedoheptulose-7-phosphate:D-glyceraldehyde-3-phosphate glycolaldehydetransferase (EC 2.2.1.1), encoded by gnl_DSMZ_unitig_0_quiver_consensus_1672757_1674766.
- TPP + Sedoheptulose7-phosphate <-> ribose-5-phosphate + 2-(1,2-Dihydroxyethyl)-TPP in the cytosol. D-Sedoheptulose-7-phosphate:thiamin diphosphate glycolaldehydetransferase (EC 2.2.1.1), encoded by gnl_DSMZ_unitig_0_quiver_consensus_1672757_1674766.
- TPP + D-Xylulose5-phosphate <-> Glyceraldehyde3-phosphate + 2-(1,2-Dihydroxyethyl)-TPP in the cytosol. D-xylulose-5-phosphate:thiamin diphosphate glycolaldehydetransferase (EC 2.2.1.1), encoded by gnl_DSMZ_unitig_0_quiver_consensus_1672757_1674766.
- Glyceraldehyde3-phosphate <-> Glycerone-phosphate in the cytosol. D-glyceraldehyde-3-phosphate aldose-ketose-isomerase (EC 5.3.1.1), encoded by gnl_DSMZ_unitig_0_quiver_consensus_1682706_1681930.
- D-fructose-1,6-bisphosphate <-> Glycerone-phosphate + Glyceraldehyde3-phosphate in the cytosol. D-fructose-1,6-bisphosphate D-glyceraldehyde-3-phosphate-lyase (glycerone-phosphate-forming) (EC 4.1.2.13, 4.1.2.7), encoded by gnl_DSMZ_unitig_0_quiver_consensus_197993_198970.
- Sedoheptulose 1,7-bisphosphate <-> Glycerone-phosphate + D-Erythrose4-phosphate in the cytosol. Sedoheptulose 1,7-bisphosphate D-glyceraldehyde-3-phosphate-lyase (EC 4.1.2.13, 4.1.2.7), encoded by gnl_DSMZ_unitig_0_quiver_consensus_197993_198970.
- D-fructose-1-phosphate <-> Glycerone-phosphate + D-Glyceraldehyde in the cytosol. D-Fructose 1-phosphate D-glyceraldehyde-3-phosphate-lyase (EC 4.1.2.13, 4.1.2.7), encoded by gnl_DSMZ_unitig_0_quiver_consensus_197993_198970.
- 1,6-di-O-phosphonato-beta-D-fructofuranose <-> Glycerone-phosphate + Glyceraldehyde3-phosphate in the cytosol. beta-D-fructose-1,6-bisphosphate D-glyceraldehyde-3-phosphate-lyase (glycerone-phosphate-forming) (EC 4.1.2.13, 4.1.2.7), encoded by gnl_DSMZ_unitig_0_quiver_consensus_197993_198970.
- Glyceraldehyde3-phosphate + Sedoheptulose7-phosphate <-> D-Xylulose5-phosphate + alpha-D-Ribose 5-phosphate in the cytosol. Sedoheptulose-7-phosphate:D-glyceraldehyde-3-phosphate glycolaldehyde transferase (EC 2.2.1.1), encoded by gnl_DSMZ_unitig_0_quiver_consensus_1672757_1674766.
- Glyceraldehyde3-phosphate + 6-O-phosphonato-beta-D-fructofuranose <-> D-Xylulose5-phosphate + D-Erythrose4-phosphate in the cytosol. beta-D-Fructose 6-phosphate:D-glyceraldehyde-3-phosphate glycolaldehyde transferase (EC 2.2.1.1), encoded by gnl_DSMZ_unitig_0_quiver_consensus_1672757_1674766.
- Aminofructose 6-phosphate + alpha-D-Ribose 5-phosphate <-> Sedoheptulose7-phosphate + Iminoerythrose 4-phosphate in the cytosol. sedoheptulose-7-phosphate:D-glyceraldehyde-3-phosphate glycolaldehydetransferase (EC 2.2.1.1), encoded by gnl_DSMZ_unitig_0_quiver_consensus_1672757_1674766.
- TPP + Sedoheptulose7-phosphate <-> 2-(1,2-Dihydroxyethyl)-TPP + alpha-D-Ribose 5-phosphate in the cytosol. D-Sedoheptulose-7-phosphate:thiamin diphosphate glycolaldehydetransferase (EC 2.2.1.1), encoded by gnl_DSMZ_unitig_0_quiver_consensus_1672757_1674766.
- ATP + 3-Phosphoglycerate <-> ADP + 1,3-Bisphospho-D-glycerate in the cytosol. ATP:3-phospho-D-glycerate 1-phosphotransferase (EC 2.7.2.3), encoded by gnl_DSMZ_unitig_0_quiver_consensus_1683898_1682732.
- H+ + NADPH + 1,3-Bisphospho-D-glycerate -> Phosphate + NADP + Glyceraldehyde3-phosphate in the cytosol. D-Glyceraldehyde-3-phosphate:NADP+ oxidoreductase(phosphorylating) (EC 1.2.1.13), encoded by gnl_DSMZ_unitig_0_quiver_consensus_2978623_2977226.
- H2O + Sedoheptulose 1,7-bisphosphate -> Phosphate + Sedoheptulose7-phosphate in the cytosol. Sedoheptulose 1,7-bisphosphate 1-phosphohydrolase (EC 3.1.3.37), encoded by gnl_DSMZ_unitig_0_quiver_consensus_592762_591809.
- H2O + 1,6-di-O-phosphonato-beta-D-fructofuranose -> Phosphate + 6-O-phosphonato-beta-D-fructofuranose in the cytosol. beta-D-Fructose 1,6-bisphosphate 1-phosphohydrolase (EC 3.1.3.11), encoded by gnl_DSMZ_unitig_0_quiver_consensus_592759_591797.
- H2O + 1,6-di-O-phosphonato-beta-D-fructofuranose -> Phosphate + D-fructose-6-phosphate in the cytosol. Fructose-bisphosphatase (EC 3.1.3.11), encoded by gnl_DSMZ_unitig_0_quiver_consensus_592759_591797.
- L-ribulose-5-phosphate <-> L-Xylulose 5-phosphate in the cytosol. Ribulose Phosphate 3 Epimerase (EC 5.1.3.1), encoded by gnl_DSMZ_unitig_0_quiver_consensus_1765137_1764565.

Genes: gnl_DSMZ_unitig_0_quiver_consensus_592759_591797, gnl_DSMZ_unitig_0_quiver_consensus_1682706_1681930, gnl_DSMZ_unitig_0_quiver_consensus_2978623_2977226, gnl_DSMZ_unitig_0_quiver_consensus_1672757_1674766, gnl_DSMZ_unitig_0_quiver_consensus_197993_198970, gnl_DSMZ_unitig_0_quiver_consensus_1683898_1682732, gnl_DSMZ_unitig_0_quiver_consensus_1765137_1764565, gnl_DSMZ_unitig_0_quiver_consensus_592762_591809